phaeogem Ectocarpus sp3 FEMALE: ergosterol biosynthesis II
Organism: Ectocarpus
3 reactions and 5 genes.

1. RXN-13883
   fungisterol + 2 a ferrocytochrome b5 + dioxygen + 2 H+ => 2 a ferricytochrome b5 + 2 H2O + ergosta-5,7-dienol  (cytosol)
   Genes: Ecto_sp3_F_contig66_14662_1

2. RXN-20445
   3 dioxygen + 4α, 14α-dimethyl ergosta-8,25(27)-dienol + 3 a reduced [NADPH-hemoprotein reductase] => 4α-methyl ergosta-8,14,25(27)-trienol + formate + 3 an oxidized [NADPH-hemoprotein reductase] + 4 H2O + H+  (cytosol)
   Genes: Ecto_sp3_F_contig598_13924_1

3. RXN-20446
   4α-methyl ergosta-8,14,25(27)-trienol + NADPH + H+ => 4α-methyl ergosta-8,25(27)-dienol + NADP+  (cytosol)
   Genes: (Ecto_sp3_F_contig1301_2324_1) or (Ecto_sp3_F_contig193_5635_1) or (Ecto_sp3_F_contig50533_12574_1)

Genes: Ecto_sp3_F_contig66_14662_1, Ecto_sp3_F_contig598_13924_1, Ecto_sp3_F_contig1301_2324_1, Ecto_sp3_F_contig193_5635_1, Ecto_sp3_F_contig50533_12574_1